Pathway: Arginine biosynthesis - Nostoc sp. UHCC 0302
KEGG pathway nosz00220
Organism: Nostoc sp. UHCC 0302 (Prokaryotes > Bacteria > Cyanobacteriota > Nostoc)
Derived from the reference map by orthology, which does not show that the pathway is active here.
Only part of this genome's gene assignments is listed here.
Class: Metabolism > Amino acid metabolism

Ornithine-ammonia cycle (module M00978, complete in this genome)
Step 1: Ammonia => L-Glutamine. ATP + L-Glutamate + Ammonia <=> ADP + Orthophosphate + L-Glutamine (R00253, EC 6.3.1.2). Catalysed by glutamine synthetase: glnA (WKK05_29715).
Step 2: L-Glutamine => Carbamoyl phosphate. 2 ATP + L-Glutamine + HCO3- + H2O <=> 2 ADP + Orthophosphate + L-Glutamate + Carbamoyl phosphate (R00575, EC 6.3.5.5). Catalysed by carbamoyl-phosphate synthase large subunit: carB (WKK05_28830); carbamoyl-phosphate synthase small subunit: carA (WKK05_18280).
Step 3: Carbamoyl phosphate => L-Citrulline. Carbamoyl phosphate + L-Ornithine <=> Orthophosphate + L-Citrulline (R01398, EC 2.1.3.3). Catalysed by ornithine carbamoyltransferase: argF (WKK05_26615).
Step 4: L-Citrulline => N-(L-Arginino)succinate. Reaction R01954.
Step 5: N-(L-Arginino)succinate => L-Arginine. N-(L-Arginino)succinate <=> Fumarate + L-Arginine (R01086, EC 4.3.2.1). Catalysed by argininosuccinate lyase: argH (WKK05_28565).
Step 6: L-Arginine => CO2 + Ammonia. Reaction R13308.

Further reactions
* N-Acetyl-L-glutamate => N-Acetyl-L-glutamate 5-phosphate. ATP + N-Acetyl-L-glutamate <=> ADP + N-Acetyl-L-glutamate 5-phosphate (R02649, EC 2.7.2.8). Catalysed by acetylglutamate kinase: argB (WKK05_34255).
* N-Acetyl-L-glutamate 5-phosphate => N-Acetyl-L-glutamate 5-semialdehyde. N-Acetyl-L-glutamate 5-semialdehyde + Orthophosphate + NADP+ <=> N-Acetyl-L-glutamate 5-phosphate + NADPH + H+ (R03443, EC 1.2.1.38). Catalysed by N-acetyl-gamma-glutamyl-phosphate reductase: argC (WKK05_29075), argC (WKK05_30475).
* L-Glutamine => Ammonia. L-Glutamine + H2O <=> L-Glutamate + Ammonia (R00256, EC 3.5.1.2, 6.3.5.5). Catalysed by glutaminase: glsA (WKK05_02250); carbamoyl-phosphate synthase large subunit: carB; carbamoyl-phosphate synthase small subunit: carA; phosphoribosylformylglycinamidine synthase subunit PurQ / glutaminase: purQ (WKK05_19610).
* Urea => Ammonia + HCO3-. Urea + 2 H2O <=> HCO3- + 2 Ammonia (R13420, EC 3.5.1.5). Catalysed by urease subunit alpha: ureC (WKK05_32165); urease subunit gamma: ureA (WKK05_32175).

Modules complete in this genome
* Ornithine-ammonia cycle (M00978)
